One subsystem of Achromobacter xylosoxidans GCA_033096405.1 (cristalzucsd/Achromobacter_xylosoxidans), a genome-scale metabolic model of Achromobacter xylosoxidans: 17 reactions and 18 genes.
The model file names no subsystems; reactions are grouped by the subsystem or pathway that their identifiers have in BiGG, VMH, KEGG or MetaCyc, so a group may be only a fragment of its pathway.

- 2 O2 + 2 Nitric oxide + NADPH -> H+ + NADP+ + 2 Nitrate in the cytoplasm. Nitric oxide dioxygenase (EC 1.14.12.17), encoded by G_BEG79352__46__1. Rhea 19465, 19467; KEGG R05725; MetaNetX MNXR101997.
- H+ + NADH + Nitrate <-> NAD+ + H2O + Nitrite in the cytoplasm. Nitrate reductase (NADH) (EC 1.7.1.2), encoded by G_BEG75867__46__1 and G_BEG75867__46__1. Rhea 17913.0; KEGG R00794; MetaNetX MNXR101964.
- 5 H+ + 3 NADPH + Nitrite <-> Ammonium + 3 NADP+ + 2 H2O in the cytoplasm. Nitrate reductase (NADH) (EC 1.7.1.4), encoded by G_BEG75865__46__1 and G_BEG75866__46__1.
- 2 O2 + 2 Nitric oxide + NADH -> H+ + NAD+ + 2 Nitrate in the cytoplasm. Nitric oxide dioxygenase (EC 1.14.12.17), encoded by G_BEG79352__46__1. Rhea 19472, 19469; KEGG R05724; MetaNetX MNXR101996.
- Phenethylamine + H2O + O2 -> Ammonium + Phenylacetaldehyde + Hydrogen peroxide in the periplasm. Phenethylamine oxidase (EC 1.4.3.4, 1.4.3.22, 1.4.3.21, 1.4.3.6), no gene assigned. Rhea 25268, 25267; KEGG R02613; MetaNetX MNXR102461.
- H2O [periplasm] + Nitrite [periplasm] + Ubiquinone-8 [cytoplasm] <-> Ubiquinol-8 [cytoplasm] + Nitrate [periplasm]. Nitrate reductase (Ubiquinol-8), no gene assigned. Rhea 29126, 29125; MetaNetX MNXR101987.
- H2O + Formamide -> Ammonium + Formate in the cytoplasm. Formamidase (EC 3.5.1.49), encoded by G_BEG74688__46__1.
- Urea + ATP + Bicarbonate <-> H+ + ADP + Phosphate + Allophanate in the cytoplasm. Urea carboxylase (EC 6.3.4.6), encoded by G_BEG75718__46__1.
- 3 H+ + H2O + Allophanate <-> 2 Ammonium + 2 CO2 in the cytoplasm. Allophanate hydrolase (EC 3.5.1.54), encoded by ((G_BEG77470__46__1 or G_BEG77157__46__1) and (G_BEG77158__46__1 or G_BEG77469__46__1)) or G_BEG75719__46__1.
- H2O + Allantoin -> H+ + Allantoate in the cytoplasm. Allantoinase (EC 3.5.2.5), encoded by G_BEG76169__46__1. Rhea 30822, 30821; MetaNetX MNXR95769.
- 2 H+ + H2O + Allantoate -> Ammonium + S-ureidoglycine + CO2 in the cytoplasm. Allantoate amidinohydrolase, encoded by G_BEG79251__46__1.
- H2O + S-ureidoglycine -> Ammonium + (-)-Ureidoglycolate in the cytoplasm. Ureidoglycine aminohydrolase, no gene assigned.
- 2 H+ + H2O + (-)-Ureidoglycolate -> Glyoxylate + 2 Ammonium + CO2 in the cytoplasm. Ureidoglycolate hydrolase (EC 3.5.3.19, 3.5.1.116), no gene assigned. Rhea 19811, 19810; KEGG R00469; MetaNetX MNXR105091.
- Ammonium + ATP + CO2 <-> 2 H+ + ADP + Carbamoyl phosphate in the cytoplasm. Carbamate kinase (EC 2.7.2.2), encoded by G_BEG73835__46__1. Rhea 10154, 10152; KEGG R00150; MetaNetX MNXR96482.
- 3 H+ + Cyanate + Bicarbonate -> Ammonium + 2 CO2 in the cytoplasm. Cyanate aminohydrolase (EC 4.2.1.104), encoded by G_BEG74818__46__1. Rhea 11123, 11122; KEGG R10079; MetaNetX MNXR138188.
- Phosphate + Oxalureate -> Oxamate + Carbamoyl phosphate in the cytoplasm. Oxamate transcarbamoylase (EC 2.1.3.5), encoded by G_BEG75196__46__1. Rhea 22986, 22985; KEGG R02937; MetaNetX MNXR102236.
- H+ + 2 Nitric oxide + NADH -> NAD+ + Nitrous oxide + H2O in the cytoplasm. NADH:flavorubredoxin oxidoreductase (EC 1.7.1.14), encoded by G_BEG73669__46__1 and G_BEG77592__46__1. Rhea 29610, 29609; KEGG R02492; MetaNetX MNXR101954.

Genes: G_BEG79352__46__1, G_BEG77470__46__1, G_BEG77157__46__1, G_BEG77158__46__1, G_BEG77469__46__1, G_BEG75719__46__1, G_BEG74688__46__1, G_BEG75718__46__1, G_BEG76169__46__1, G_BEG73835__46__1, G_BEG79251__46__1, G_BEG75867__46__1, G_BEG74818__46__1, G_BEG75865__46__1, G_BEG75866__46__1, G_BEG75196__46__1, G_BEG73669__46__1, G_BEG77592__46__1

Subsystem: Nitrogen metabolism